Histidine metabolism in Prevotella disiens JCM 6334 = ATCC 29426
Subsystem of AGORA 1.03 Prevotella disiens JCM 6334 = ATCC 29426, a genome-scale metabolic model of Prevotella disiens JCM 6334 = ATCC 29426. It holds 5 reactions and 6 genes.

reaction | equation | compartment | EC | gene rule | PMID
HISD: Histidase | L-histidine => Ammonium + Urocanate | cytosol | - | g.208292.CDS.565 | -
URCN: Urocanase | H2O + Urocanate => 4-Imidazolone-5-propanoate | cytosol | 4.2.1.49 | g.208292.CDS.778 or g.208292.CDS.2120 | -
IZPN: Imidazolonepropionase | 4-Imidazolone-5-propanoate + H2O => N-Formimidoyl-L-glutamate + H+ | cytosol | 3.5.2, 3.5.2.7 | g.208292.CDS.917 | -
FGLU: formimidoylglutamase | N-Formimidoyl-L-glutamate + H2O + H+ => Formamide + L-glutamate(1-) | cytosol | 3.5.3.8 | g.208292.CDS.2060 | -
HSTPTr: Histidinol-phosphate aminotransferase (EC 2.6.1.9) | 2-Oxoglutarate + L-Histidinol phosphate <=> L-glutamate(1-) + 3-(Imidazol-4-yl)-2-oxopropyl phosphate | cytosol | 2.6.1.9 | g.208292.CDS.1114 and unknown gene | -

Genes: g.208292.CDS.2060, g.208292.CDS.565, g.208292.CDS.1114, g.208292.CDS.917, g.208292.CDS.778, g.208292.CDS.2120